BiGGr 562_58214: Murein Recycling
Organism: Escherichia coli (genome 562.58214)
5 reactions and 5 genes.
The model file names no subsystems; reactions are grouped by the subsystem or pathway that their identifiers have in BiGG, VMH, KEGG or MetaCyc, so a group may be only a fragment of its pathway.

reaction | equation | compartment | EC | gene rule | PMID
N-acetylglucosamine kinase | N-acetyl-D-glucosamine + ATP(4-) => N-acetyl-D-glucosamine 6-phosphate(2-) + ADP(3-) + hydron | cytosol | 2.7.1.59 | FOMECMBE_00907 | -
L-alanyl-gamma-glutamate epimerase | L-alanyl-D-glutamate(1-) <=> L-alanyl-L-glutamate(1-) | cytosol | 5.1.1.20 | FOMECMBE_00712 | -
L-alanyl-gamma-L-glutamate peptidase | L-alanyl-L-glutamate(1-) + H2O => L-alanine + L-glutamate(1-) | cytosol | 3.4.13.18 | FOMECMBE_01870 | -
1,6-anhydrous-N-Acetylmuramate kinase | 1,6-anhydro-N-acetyl-beta-muramate + ATP(4-) + H2O => N-acetyl-beta-muramate 6-phosphate + ADP(3-) + hydron | cytosol | - | FOMECMBE_00481 | -
D-alanine-D-alanine dipeptidase | D-alanyl-D-alanine zwitterion + H2O => 2 D-alanine | cytosol | 3.4.13.22 | FOMECMBE_00602 | -

Genes: FOMECMBE_00907, FOMECMBE_00712, FOMECMBE_01870, FOMECMBE_00481, FOMECMBE_00602